ecModel_batch (SysBioChalmers/EnzymeConstrained_humanModels): Fatty acid elongation (even-chain)
Organism: Homo sapiens
90 reactions and 15 genes.

- H+ + malonyl-CoA + palmitoyl-CoA → pmet_HMR_2190 in the cytosol. (arm), encoded by ELOVL5 or ELOVL1 or ELOVL4 or ELOVL3 or ELOVL7 or ELOVL6 or ELOVL2.
- 0.00010288 prot_Q9NYP7 [extracellular] + pmet_HMR_2190 [cytosol] → 3-oxooctadecanoyl-CoA [cytosol] + CO2 [cytosol] + CoA [cytosol]. (No1), encoded by ELOVL5.
- 3-oxooctadecanoyl-CoA [cytosol] + H+ [cytosol] + NADPH [cytosol] + 4.7893e-05 prot_Q53GQ0 [extracellular] → 3-hydroxyoctadecanoyl-CoA [cytosol] + NADP+ [cytosol]. (No1), encoded by HSD17B12.
- 3-hydroxyoctadecanoyl-CoA → pmet_HMR_2193 in the cytosol. (arm), encoded by HACD3 or HIGD2A or HACD1 or HACD4 or HACD2.
- 6.6138e-11 prot_Q9P035 [extracellular] + pmet_HMR_2193 [cytosol] → (2E)-octadecenoyl-CoA [cytosol] + H2O [cytosol]. (No1), encoded by HACD3.
- (2E)-octadecenoyl-CoA + H+ + NADPH → pmet_HMR_2194 in the cytosol. (arm), encoded by TECR or TECRL.
- 0.0016244 prot_Q9NZ01 [extracellular] + pmet_HMR_2194 [cytosol] → NADP+ [cytosol] + stearoyl-CoA [cytosol]. (No1), encoded by TECR.
- H+ + malonyl-CoA + stearoyl-CoA → pmet_HMR_2201 in the cytosol. (arm), encoded by ELOVL5 or ELOVL1 or ELOVL4 or ELOVL3 or ELOVL7 or ELOVL6 or ELOVL2.
- 0.00010288 prot_Q9NYP7 [extracellular] + pmet_HMR_2201 [cytosol] → 3-oxoeicosanoyl-CoA [cytosol] + CO2 [cytosol] + CoA [cytosol]. (No1), encoded by ELOVL5.
- 3-oxoeicosanoyl-CoA [cytosol] + H+ [cytosol] + NADPH [cytosol] + 4.7893e-05 prot_Q53GQ0 [extracellular] → 3-hydroxyeicosanoyl-CoA [cytosol] + NADP+ [cytosol]. (No1), encoded by HSD17B12.
- 3-hydroxyeicosanoyl-CoA → pmet_HMR_2203 in the cytosol. (arm), encoded by HACD3 or HIGD2A or HACD1 or HACD4 or HACD2.
- 6.6138e-11 prot_Q9P035 [extracellular] + pmet_HMR_2203 [cytosol] → (2E)-eicosenoyl-CoA [cytosol] + H2O [cytosol]. (No1), encoded by HACD3.
- (2E)-eicosenoyl-CoA + H+ + NADPH → pmet_HMR_2204 in the cytosol. (arm), encoded by TECR or TECRL.
- 0.0016244 prot_Q9NZ01 [extracellular] + pmet_HMR_2204 [cytosol] → eicosanoyl-CoA [cytosol] + NADP+ [cytosol]. (No1), encoded by TECR.
- eicosanoyl-CoA + H+ + malonyl-CoA → pmet_HMR_2205 in the cytosol. (arm), encoded by ELOVL5 or ELOVL1 or ELOVL4 or ELOVL3 or ELOVL7 or ELOVL6 or ELOVL2.
- 0.00010288 prot_Q9NYP7 [extracellular] + pmet_HMR_2205 [cytosol] → 3-oxodocosanoyl-CoA [cytosol] + CO2 [cytosol] + CoA [cytosol]. (No1), encoded by ELOVL5.
- 3-oxodocosanoyl-CoA [cytosol] + H+ [cytosol] + NADPH [cytosol] + 4.7893e-05 prot_Q53GQ0 [extracellular] → 3-hydroxydocosanoyl-CoA [cytosol] + NADP+ [cytosol]. (No1), encoded by HSD17B12.
- 3-hydroxydocosanoyl-CoA → pmet_HMR_2209 in the cytosol. (arm), encoded by HACD3 or HIGD2A or HACD1 or HACD4 or HACD2.
- 6.6138e-11 prot_Q9P035 [extracellular] + pmet_HMR_2209 [cytosol] → (2E)-docosenoyl-CoA [cytosol] + H2O [cytosol]. (No1), encoded by HACD3.
- (2E)-docosenoyl-CoA + H+ + NADPH → pmet_HMR_2210 in the cytosol. (arm), encoded by TECR or TECRL.
- 0.0016244 prot_Q9NZ01 [extracellular] + pmet_HMR_2210 [cytosol] → docosanoyl-CoA [cytosol] + NADP+ [cytosol]. (No1), encoded by TECR.
- docosanoyl-CoA + H+ + malonyl-CoA → pmet_HMR_2211 in the cytosol. (arm), encoded by ELOVL5 or ELOVL1 or ELOVL4 or ELOVL3 or ELOVL7 or ELOVL6 or ELOVL2.
- 0.00010288 prot_Q9NYP7 [extracellular] + pmet_HMR_2211 [cytosol] → 3-oxotetracosanoyl-CoA [cytosol] + CO2 [cytosol] + CoA [cytosol]. (No1), encoded by ELOVL5.
- 3-oxotetracosanoyl-CoA [cytosol] + H+ [cytosol] + NADPH [cytosol] + 4.7893e-05 prot_Q53GQ0 [extracellular] → 3-hydroxytetracosanoyl-CoA [cytosol] + NADP+ [cytosol]. (No1), encoded by HSD17B12.
- 3-hydroxytetracosanoyl-CoA → pmet_HMR_2213 in the cytosol. (arm), encoded by HACD3 or HIGD2A or HACD1 or HACD4 or HACD2.
- 6.6138e-11 prot_Q9P035 [extracellular] + pmet_HMR_2213 [cytosol] → (2E)-tetracosenoyl-CoA [cytosol] + H2O [cytosol]. (No1), encoded by HACD3.
- (2E)-tetracosenoyl-CoA + H+ + NADPH → pmet_HMR_2214 in the cytosol. (arm), encoded by TECR or TECRL.
- 0.0016244 prot_Q9NZ01 [extracellular] + pmet_HMR_2214 [cytosol] → NADP+ [cytosol] + tetracosanoyl-CoA [cytosol]. (No1), encoded by TECR.
- H+ + malonyl-CoA + tetracosanoyl-CoA → pmet_HMR_2215 in the cytosol. (arm), encoded by ELOVL5 or ELOVL1 or ELOVL4 or ELOVL3 or ELOVL7 or ELOVL6 or ELOVL2.
- 0.00010288 prot_Q9NYP7 [extracellular] + pmet_HMR_2215 [cytosol] → 3-oxohexacosanoyl-CoA [cytosol] + CO2 [cytosol] + CoA [cytosol]. (No1), encoded by ELOVL5.
- 3-oxohexacosanoyl-CoA [cytosol] + H+ [cytosol] + NADPH [cytosol] + 4.7893e-05 prot_Q53GQ0 [extracellular] → 3-hydroxyhexacosanoyl-CoA [cytosol] + NADP+ [cytosol]. (No1), encoded by HSD17B12.
- 3-hydroxyhexacosanoyl-CoA → pmet_HMR_2218 in the cytosol. (arm), encoded by HACD3 or HIGD2A or HACD1 or HACD4 or HACD2.
- 6.6138e-11 prot_Q9P035 [extracellular] + pmet_HMR_2218 [cytosol] → (2E)-hexacosenoyl-CoA [cytosol] + H2O [cytosol]. (No1), encoded by HACD3.
- (2E)-hexacosenoyl-CoA + H+ + NADPH → pmet_HMR_2219 in the cytosol. (arm), encoded by TECR or TECRL.
- 0.0016244 prot_Q9NZ01 [extracellular] + pmet_HMR_2219 [cytosol] → hexacosanoyl-CoA [cytosol] + NADP+ [cytosol]. (No1), encoded by TECR.
- 0.0016244 prot_Q5HYJ1 [extracellular] + pmet_HMR_2219 [cytosol] → hexacosanoyl-CoA [cytosol] + NADP+ [cytosol]. (No2), encoded by TECRL.
- 6.6138e-11 prot_Q9BW72 [extracellular] + pmet_HMR_2218 [cytosol] → (2E)-hexacosenoyl-CoA [cytosol] + H2O [cytosol]. (No2), encoded by HIGD2A.
- 6.6138e-11 prot_B0YJ81 [extracellular] + pmet_HMR_2218 [cytosol] → (2E)-hexacosenoyl-CoA [cytosol] + H2O [cytosol]. (No3), encoded by HACD1.
- 6.6138e-11 prot_Q5VWC8 [extracellular] + pmet_HMR_2218 [cytosol] → (2E)-hexacosenoyl-CoA [cytosol] + H2O [cytosol]. (No4), encoded by HACD4.
- 6.6138e-11 prot_Q6Y1H2 [extracellular] + pmet_HMR_2218 [cytosol] → (2E)-hexacosenoyl-CoA [cytosol] + H2O [cytosol]. (No5), encoded by HACD2.
- 0.00010288 prot_Q9BW60 [extracellular] + pmet_HMR_2215 [cytosol] → 3-oxohexacosanoyl-CoA [cytosol] + CO2 [cytosol] + CoA [cytosol]. (No2), encoded by ELOVL1.
- 0.00010288 prot_Q9GZR5 [extracellular] + pmet_HMR_2215 [cytosol] → 3-oxohexacosanoyl-CoA [cytosol] + CO2 [cytosol] + CoA [cytosol]. (No3), encoded by ELOVL4.
- 0.00010288 prot_Q9HB03 [extracellular] + pmet_HMR_2215 [cytosol] → 3-oxohexacosanoyl-CoA [cytosol] + CO2 [cytosol] + CoA [cytosol]. (No4), encoded by ELOVL3.
- 0.00010288 prot_A1L3X0 [extracellular] + pmet_HMR_2215 [cytosol] → 3-oxohexacosanoyl-CoA [cytosol] + CO2 [cytosol] + CoA [cytosol]. (No5), encoded by ELOVL7.
- 0.00010288 prot_Q9H5J4 [extracellular] + pmet_HMR_2215 [cytosol] → 3-oxohexacosanoyl-CoA [cytosol] + CO2 [cytosol] + CoA [cytosol]. (No6), encoded by ELOVL6.
- 0.00010288 prot_Q9NXB9 [extracellular] + pmet_HMR_2215 [cytosol] → 3-oxohexacosanoyl-CoA [cytosol] + CO2 [cytosol] + CoA [cytosol]. (No7), encoded by ELOVL2.
- 0.0016244 prot_Q5HYJ1 [extracellular] + pmet_HMR_2214 [cytosol] → NADP+ [cytosol] + tetracosanoyl-CoA [cytosol]. (No2), encoded by TECRL.
- 6.6138e-11 prot_Q9BW72 [extracellular] + pmet_HMR_2213 [cytosol] → (2E)-tetracosenoyl-CoA [cytosol] + H2O [cytosol]. (No2), encoded by HIGD2A.
- 6.6138e-11 prot_B0YJ81 [extracellular] + pmet_HMR_2213 [cytosol] → (2E)-tetracosenoyl-CoA [cytosol] + H2O [cytosol]. (No3), encoded by HACD1.
- 6.6138e-11 prot_Q5VWC8 [extracellular] + pmet_HMR_2213 [cytosol] → (2E)-tetracosenoyl-CoA [cytosol] + H2O [cytosol]. (No4), encoded by HACD4.
- 6.6138e-11 prot_Q6Y1H2 [extracellular] + pmet_HMR_2213 [cytosol] → (2E)-tetracosenoyl-CoA [cytosol] + H2O [cytosol]. (No5), encoded by HACD2.
- 0.00010288 prot_Q9BW60 [extracellular] + pmet_HMR_2211 [cytosol] → 3-oxotetracosanoyl-CoA [cytosol] + CO2 [cytosol] + CoA [cytosol]. (No2), encoded by ELOVL1.
- 0.00010288 prot_Q9GZR5 [extracellular] + pmet_HMR_2211 [cytosol] → 3-oxotetracosanoyl-CoA [cytosol] + CO2 [cytosol] + CoA [cytosol]. (No3), encoded by ELOVL4.
- 0.00010288 prot_Q9HB03 [extracellular] + pmet_HMR_2211 [cytosol] → 3-oxotetracosanoyl-CoA [cytosol] + CO2 [cytosol] + CoA [cytosol]. (No4), encoded by ELOVL3.
- 0.00010288 prot_A1L3X0 [extracellular] + pmet_HMR_2211 [cytosol] → 3-oxotetracosanoyl-CoA [cytosol] + CO2 [cytosol] + CoA [cytosol]. (No5), encoded by ELOVL7.
- 0.00010288 prot_Q9H5J4 [extracellular] + pmet_HMR_2211 [cytosol] → 3-oxotetracosanoyl-CoA [cytosol] + CO2 [cytosol] + CoA [cytosol]. (No6), encoded by ELOVL6.
- 0.00010288 prot_Q9NXB9 [extracellular] + pmet_HMR_2211 [cytosol] → 3-oxotetracosanoyl-CoA [cytosol] + CO2 [cytosol] + CoA [cytosol]. (No7), encoded by ELOVL2.
- 0.0016244 prot_Q5HYJ1 [extracellular] + pmet_HMR_2210 [cytosol] → docosanoyl-CoA [cytosol] + NADP+ [cytosol]. (No2), encoded by TECRL.
- 6.6138e-11 prot_Q9BW72 [extracellular] + pmet_HMR_2209 [cytosol] → (2E)-docosenoyl-CoA [cytosol] + H2O [cytosol]. (No2), encoded by HIGD2A.
- 6.6138e-11 prot_B0YJ81 [extracellular] + pmet_HMR_2209 [cytosol] → (2E)-docosenoyl-CoA [cytosol] + H2O [cytosol]. (No3), encoded by HACD1.
- 6.6138e-11 prot_Q5VWC8 [extracellular] + pmet_HMR_2209 [cytosol] → (2E)-docosenoyl-CoA [cytosol] + H2O [cytosol]. (No4), encoded by HACD4.
- 6.6138e-11 prot_Q6Y1H2 [extracellular] + pmet_HMR_2209 [cytosol] → (2E)-docosenoyl-CoA [cytosol] + H2O [cytosol]. (No5), encoded by HACD2.
- 0.00010288 prot_Q9BW60 [extracellular] + pmet_HMR_2205 [cytosol] → 3-oxodocosanoyl-CoA [cytosol] + CO2 [cytosol] + CoA [cytosol]. (No2), encoded by ELOVL1.
- 0.00010288 prot_Q9GZR5 [extracellular] + pmet_HMR_2205 [cytosol] → 3-oxodocosanoyl-CoA [cytosol] + CO2 [cytosol] + CoA [cytosol]. (No3), encoded by ELOVL4.
- 0.00010288 prot_Q9HB03 [extracellular] + pmet_HMR_2205 [cytosol] → 3-oxodocosanoyl-CoA [cytosol] + CO2 [cytosol] + CoA [cytosol]. (No4), encoded by ELOVL3.
- 0.00010288 prot_A1L3X0 [extracellular] + pmet_HMR_2205 [cytosol] → 3-oxodocosanoyl-CoA [cytosol] + CO2 [cytosol] + CoA [cytosol]. (No5), encoded by ELOVL7.
- 0.00010288 prot_Q9H5J4 [extracellular] + pmet_HMR_2205 [cytosol] → 3-oxodocosanoyl-CoA [cytosol] + CO2 [cytosol] + CoA [cytosol]. (No6), encoded by ELOVL6.
- 0.00010288 prot_Q9NXB9 [extracellular] + pmet_HMR_2205 [cytosol] → 3-oxodocosanoyl-CoA [cytosol] + CO2 [cytosol] + CoA [cytosol]. (No7), encoded by ELOVL2.
- 0.0016244 prot_Q5HYJ1 [extracellular] + pmet_HMR_2204 [cytosol] → eicosanoyl-CoA [cytosol] + NADP+ [cytosol]. (No2), encoded by TECRL.
- 6.6138e-11 prot_Q9BW72 [extracellular] + pmet_HMR_2203 [cytosol] → (2E)-eicosenoyl-CoA [cytosol] + H2O [cytosol]. (No2), encoded by HIGD2A.
- 6.6138e-11 prot_B0YJ81 [extracellular] + pmet_HMR_2203 [cytosol] → (2E)-eicosenoyl-CoA [cytosol] + H2O [cytosol]. (No3), encoded by HACD1.
- 6.6138e-11 prot_Q5VWC8 [extracellular] + pmet_HMR_2203 [cytosol] → (2E)-eicosenoyl-CoA [cytosol] + H2O [cytosol]. (No4), encoded by HACD4.
- 6.6138e-11 prot_Q6Y1H2 [extracellular] + pmet_HMR_2203 [cytosol] → (2E)-eicosenoyl-CoA [cytosol] + H2O [cytosol]. (No5), encoded by HACD2.
- 0.00010288 prot_Q9BW60 [extracellular] + pmet_HMR_2201 [cytosol] → 3-oxoeicosanoyl-CoA [cytosol] + CO2 [cytosol] + CoA [cytosol]. (No2), encoded by ELOVL1.
- 0.00010288 prot_Q9GZR5 [extracellular] + pmet_HMR_2201 [cytosol] → 3-oxoeicosanoyl-CoA [cytosol] + CO2 [cytosol] + CoA [cytosol]. (No3), encoded by ELOVL4.
- 0.00010288 prot_Q9HB03 [extracellular] + pmet_HMR_2201 [cytosol] → 3-oxoeicosanoyl-CoA [cytosol] + CO2 [cytosol] + CoA [cytosol]. (No4), encoded by ELOVL3.
- 0.00010288 prot_A1L3X0 [extracellular] + pmet_HMR_2201 [cytosol] → 3-oxoeicosanoyl-CoA [cytosol] + CO2 [cytosol] + CoA [cytosol]. (No5), encoded by ELOVL7.
- 0.00010288 prot_Q9H5J4 [extracellular] + pmet_HMR_2201 [cytosol] → 3-oxoeicosanoyl-CoA [cytosol] + CO2 [cytosol] + CoA [cytosol]. (No6), encoded by ELOVL6.
- 0.00010288 prot_Q9NXB9 [extracellular] + pmet_HMR_2201 [cytosol] → 3-oxoeicosanoyl-CoA [cytosol] + CO2 [cytosol] + CoA [cytosol]. (No7), encoded by ELOVL2.
- 0.0016244 prot_Q5HYJ1 [extracellular] + pmet_HMR_2194 [cytosol] → NADP+ [cytosol] + stearoyl-CoA [cytosol]. (No2), encoded by TECRL.
- 6.6138e-11 prot_Q9BW72 [extracellular] + pmet_HMR_2193 [cytosol] → (2E)-octadecenoyl-CoA [cytosol] + H2O [cytosol]. (No2), encoded by HIGD2A.
- 6.6138e-11 prot_B0YJ81 [extracellular] + pmet_HMR_2193 [cytosol] → (2E)-octadecenoyl-CoA [cytosol] + H2O [cytosol]. (No3), encoded by HACD1.
- 6.6138e-11 prot_Q5VWC8 [extracellular] + pmet_HMR_2193 [cytosol] → (2E)-octadecenoyl-CoA [cytosol] + H2O [cytosol]. (No4), encoded by HACD4.
- 6.6138e-11 prot_Q6Y1H2 [extracellular] + pmet_HMR_2193 [cytosol] → (2E)-octadecenoyl-CoA [cytosol] + H2O [cytosol]. (No5), encoded by HACD2.
- 0.00010288 prot_Q9BW60 [extracellular] + pmet_HMR_2190 [cytosol] → 3-oxooctadecanoyl-CoA [cytosol] + CO2 [cytosol] + CoA [cytosol]. (No2), encoded by ELOVL1.
- 0.00010288 prot_Q9GZR5 [extracellular] + pmet_HMR_2190 [cytosol] → 3-oxooctadecanoyl-CoA [cytosol] + CO2 [cytosol] + CoA [cytosol]. (No3), encoded by ELOVL4.
- 0.00010288 prot_Q9HB03 [extracellular] + pmet_HMR_2190 [cytosol] → 3-oxooctadecanoyl-CoA [cytosol] + CO2 [cytosol] + CoA [cytosol]. (No4), encoded by ELOVL3.
- 0.00010288 prot_A1L3X0 [extracellular] + pmet_HMR_2190 [cytosol] → 3-oxooctadecanoyl-CoA [cytosol] + CO2 [cytosol] + CoA [cytosol]. (No5), encoded by ELOVL7.
- 0.00010288 prot_Q9H5J4 [extracellular] + pmet_HMR_2190 [cytosol] → 3-oxooctadecanoyl-CoA [cytosol] + CO2 [cytosol] + CoA [cytosol]. (No6), encoded by ELOVL6.
- 0.00010288 prot_Q9NXB9 [extracellular] + pmet_HMR_2190 [cytosol] → 3-oxooctadecanoyl-CoA [cytosol] + CO2 [cytosol] + CoA [cytosol]. (No7), encoded by ELOVL2.

Genes: ELOVL5, ELOVL1, ELOVL4, ELOVL3, ELOVL7, ELOVL6, ELOVL2, HSD17B12, HACD3, HIGD2A, HACD1, HACD4, HACD2, TECR, TECRL